One subsystem of Gut microbiome atlas model msp_0527, a genome-scale metabolic model of [Clostridium] sp. CAG:307 (metagenomic species pangenome msp_0527): 46 reactions.
The model file names no subsystems; reactions are grouped by the subsystem or pathway that their identifiers have in BiGG, VMH, KEGG or MetaCyc, so a group may be only a fragment of its pathway.

1. rxn00107, EC 2.7.4.6
   ATP + 2'-Deoxy-5-hydroxymethylcytidine-5'-diphosphate ⇌ ADP + 2'-Deoxy-5-hydroxymethylcytidine-5'-triphosphate  (cytosol)

2. ATP:nucleoside-diphosphate phosphatransferase, EC 2.7.4.6
   ATP + UDP ⇌ ADP + UTP  (cytosol)

3. UTP:cytidine 5'-phosphotransferase, EC 2.7.1.48
   UTP + Cytidine → UDP + CMP  (cytosol)

4. UTP:ammonia ligase(ADP-forming), EC 6.3.4.2
   ATP + NH3 + UTP ⇌ ADP + Phosphate + CTP + 2 H+  (cytosol)

5. CTP aminohydrolase, EC 3.5.4.13
   H2O + CTP + H+ → NH3 + UTP  (cytosol)

6. UTP:ammonia ligase(ADP-forming), EC 6.3.4.2
   H2O + ATP + L-Glutamine + UTP → ADP + Phosphate + L-Glutamate + CTP + 2 H+  (cytosol)

7. ATP:nucleoside-diphosphate phosphatransferase, EC 2.7.4.6
   ATP + CDP ⇌ ADP + CTP  (cytosol)

8. UTP:uridine 5'-phosphotransferase, EC 2.7.1.48
   UTP + Uridine → UDP + UMP  (cytosol)

9. ATP:nucleoside-phosphate phosphotransferase, EC 2.7.4.4, 2.7.4.14, 2.7.4.22, 2.7.4.-
   ATP + UMP ⇌ ADP + UDP  (cytosol)

10. Uridine 5'-monophosphate phosphohydrolase, EC 3.1.3.5, 3.1.3.5
   H2O + UMP → Phosphate + H+ + Uridine  (cytosol)

11. ATP:uridine 5'-phosphotransferase, EC 2.7.1.48
   ATP + Uridine → ADP + UMP  (cytosol)

12. Orotidine-5'-phosphate carboxy-lyase, EC 4.1.1.23
   H+ + Orotidylic acid ⇌ CO2 + UMP  (cytosol)

13. GTP:uridine 5'-phosphotransferase, EC 2.7.1.48
   GTP + Uridine → GDP + UMP  (cytosol)

14. ITP:uridine 5'-phosphotransferase, EC 2.7.1.48
   ITP + Uridine → IDP + UMP  (cytosol)

15. Uridine:orthophosphate ribosyltransferase, EC 2.4.2.2, 2.4.2.3
   Phosphate + H+ + Uridine ⇌ Uracil + Ribose 1-phosphate  (cytosol)

16. UMP:pyrophosphate phosphoribosyltransferase, EC 2.4.2.9
   Uracil + PRPP → PPi + UMP  (cytosol)

17. 5,6-Dihydrouracil:NAD+ oxidoreductase, EC 1.3.1.1
   NADH + H+ + Uracil → NAD + Hydrouracil  (cytosol)

18. deoxyuridine:orthophosphate 2-deoxy-D-ribosyltransferase, EC 2.4.2.1, 2.4.2.4, 2.4.2.23, 2.4.2.2
   Phosphate + H+ + Deoxyuridine ⇌ Uracil + deoxyribose-1-phosphate  (cytosol)

19. Thymidine:orthophosphate deoxyribosyltransferase, EC 2.4.2.4
   Phosphate + H+ + Thymidine ⇌ Thymine + deoxyribose-1-phosphate  (cytosol)

20. 5,6-Dihydrothymine:NAD+ oxidoreductase, EC 1.3.1.1
   NADH + H+ + Thymine → NAD + Dihydrothymine  (cytosol)

21. Cytidine:orthophosphate alpha-D-ribosyltransferase, EC 2.4.2.2
   Phosphate + H+ + Cytidine ⇌ Cytosine + Ribose 1-phosphate  (cytosol)

22. dGTP:uridine 5'-phosphotransferase, EC 2.7.1.48
   dGTP + Uridine → UMP + dGDP  (cytosol)

23. dUTP:uridine 5'-phosphotransferase, EC 2.7.1.48
   Uridine + dUTP → UMP + dUDP  (cytosol)

24. ATP:dTMP phosphotransferase, EC 2.7.4.4, 2.7.4.9
   ATP + dUMP ⇌ ADP + dUDP  (cytosol)

25. ATP:nucleoside-diphosphate phosphatransferase, EC 2.7.4.6
   ATP + dUDP ⇌ ADP + dUTP  (cytosol)

26. dUTP nucleotidohydrolase, EC 3.6.1.19, 3.6.1.23
   H2O + dUTP → PPi + dUMP  (cytosol)

27. 5'-nucleotidase (dUMP), EC 3.1.3.5, 3.1.3.5
   H2O + dUMP → Phosphate + H+ + Deoxyuridine  (cytosol)

28. ATP:deoxyuridine 5'-phosphotransferase, EC 2.7.1.21
   ATP + Deoxyuridine → ADP + dUMP  (cytosol)

29. dUTP:cytidine 5'-phosphotransferase, EC 2.7.1.48
   dUTP + Cytidine → CMP + dUDP  (cytosol)

30. Ribonucleotide reductase: UTP, EC 1.17.4.2
   UTP + trdrd → H2O + dUTP + trdox  (cytosol)

31. Cytidine-5'-monophosphate phosphohydrolase, EC 3.1.3.5, 3.1.3.5
   H2O + CMP → Phosphate + H+ + Cytidine  (cytosol)

32. ATP:cytidine 5'-phosphotransferase, EC 2.7.1.48
   ATP + Cytidine → ADP + CMP  (cytosol)

33. GTP:cytidine 5'-phosphotransferase, EC 2.7.1.48
   GTP + Cytidine → GDP + CMP  (cytosol)

34. ITP:cytidine 5'-phosphotransferase, EC 2.7.1.48
   ITP + Cytidine → CMP + IDP  (cytosol)

35. Cytidine aminohydrolase, EC 3.5.4.5
   H2O + H+ + Cytidine → NH3 + Uridine  (cytosol)

36. dGTP:cytidine 5'-phosphotransferase, EC 2.7.1.48
   dGTP + Cytidine → CMP + dGDP  (cytosol)

37. ATP:CMP phosphotransferase, EC 2.7.4.14
   ATP + CMP ⇌ ADP + CDP  (cytosol)

38. Carbon-dioxide:L-glutamine amido-ligase (ADP-forming,, EC 6.3.5.5
   H2O + 2 ATP + L-Glutamine + H2CO3 → 2 ADP + Phosphate + L-Glutamate + H+ + Carbamoylphosphate  (cytosol)

39. Carbamoyl-phosphate:L-aspartate carbamoyltransferase, EC 2.1.3.2
   L-Aspartate + Carbamoylphosphate → Phosphate + 2 H+ + N-Carbamoyl-L-aspartate  (cytosol)

40. (S)-Dihydroorotate amidohydrolase, EC 3.5.2.3
   H2O + S-Dihydroorotate ⇌ H+ + N-Carbamoyl-L-aspartate  (cytosol)

41. (S)-Dihydroorotate:(acceptor) oxidoreductase, EC 1.3.1.14, 1.3.99.11, 1.3.3.2
   NADH + H+ + Orotate → NAD + S-Dihydroorotate  (cytosol)

42. Orotidine-5'-phosphate:pyrophosphate phosphoribosyltransferase, EC 2.4.2.10
   PRPP + Orotate → PPi + Orotidylic acid  (cytosol)

43. ATP:dTMP phosphotransferase, EC 2.7.4.12, 2.7.4.9
   ATP + dTMP ⇌ ADP + dTDP  (cytosol)

44. Deoxycytidine aminohydrolase, EC 3.5.4.14, 3.5.4.5
   H2O + H+ + Deoxycytidine → NH3 + Deoxyuridine  (cytosol)

45. ATP:pseudouridine 5'-phosphotransferase, EC 2.7.1.83
   ATP + Pseudouridine → ADP + Pseudouridine 5'-phosphate  (cytosol)

46. TRDR, EC 1.6.4.5, 1.8.1.9
   NADP + trdrd → NADPH + H+ + trdox  (cytosol)

Subsystem: Pyrimidine metabolism